Valine, leucine and isoleucine degradation in an organism or community that the file does not name
Subsystem of iCTH665 (maranasgroup/iCTH669), a genome-scale metabolic model of an organism or community that the file does not name. It holds 4 reactions and 2 genes.
The model file names no subsystems; reactions are grouped by the subsystem or pathway that their identifiers have in BiGG, VMH, KEGG or MetaCyc, so a group may be only a fragment of its pathway.

1. Enoyl-coa hydratase, 3-Hydroxyisovaleryl-CoA forming (ECH_3hivcoa), EC 4.2.1.17
   3 Hydroxyisovaleryl CoA c ⇌ Dimethylacryloyl CoA c + H2O_c + H plus c  (cytosol)
   Genes: GenBank_Enoyl__CoA_hydratase/isomerase_Clo1313_2312

2. Aldehyde dehydrogenase (NAD+) (ALDH), EC 1.2.1.3
   H2O_c + 3 Oxo 2 methylpropanoate c + NAD_c → 2 H plus c + Methylmalonate_c + NADH_c  (cytosol)
   Genes: GenBank_Aldehyde_Dehydrogenase_Clo1313_2911

3. 2 Methylprop 2 enoyl CoA  2 Methylbut 2 enoyl CoA (ECOAH9ir), EC 4.2.1.17
   2 methyl 3 hydroxy butyryl CoA c ⇌ Tiglyl CoA c + H2O_c  (cytosol)
   Genes: GenBank_Enoyl__CoA_hydratase/isomerase_Clo1313_2312

4. Methylmalonate-semialdehyde dehydrogenase (acylating) (MMSDH), EC 1.2.1.27
   CoA_c + 3 Oxo 2 methylpropanoate c + NAD_c → CO2_c + NADH_c + Propionyl CoA c  (cytosol)

Genes: GenBank_Aldehyde_Dehydrogenase_Clo1313_2911, GenBank_Enoyl__CoA_hydratase/isomerase_Clo1313_2312